SRR9206399.asm1 (Gibbons-Lab/2021_microbiome_course_data), a genome-scale metabolic model of an organism or community that the file does not name: subsystems with one or two reactions
The model file names no subsystems; reactions are grouped by the subsystem or pathway that their identifiers have in BiGG, VMH, KEGG or MetaCyc, so a group may be only a fragment of its pathway.

1 2 Propanediol Catabolism
1. R Propane 1 2 diol dehydratase
   (R)-Propane-1,2-diol → H2O + Propanal  (cytosol)

Alternate Carbon
1. 1,3-propanediol dehydrogenase
   H+ + L-Lactaldehyde + NADPH ⇌ 1,3-Propanediol + NADP+  (cytosol)
   Genes: k141_53_90

Pantothenate and CoA biosynthesis
1. 2-dehydropantoate formaldehyde-lyase (3-methyl-2-oxobutanoate-forming), EC 2.1.2.11, 4.1.2.12
   2-Dehydropantoate ⇌ 3-Methyl-2-oxobutanoate + Formaldehyde  (cytosol)
   Genes: k141_53_297
2. Pantoate---beta-alanine ligase, EC 6.3.2.1
   Beta-Alanine + ATP + (R)-Pantoate → AMP + H+ + (R)-Pantothenate + Diphosphate  (cytosol)
   Genes: k141_13_80

Ubiquinone and other terpenoid-quinone biosynthesis
1. 2 succinyl 6 hydroxy 2 4 cyclohexadiene 1 carboxylate synthase, EC 2.2.1.9, 2.5.1.64, 4.1.1.71, 4.1.3.-, 4.2.99.20
   2-Oxoglutarate + H+ + Isochorismate ⇌ 2-Succinyl-6-hydroxy-2,4-cyclohexadiene-1-carboxylate + CO2 + Pyruvate  (cytosol)
   Genes: k141_79_39
2. R05611
   All-trans-Heptaprenyl diphosphate + Isopentenyl diphosphate → All-trans-Octaprenyl diphosphate + Diphosphate  (cytosol)
   Genes: k141_44_10

Benzoate degradation
1. 3-oxoadipyl-CoA thiolase, EC 2.3.1.16, 2.3.1.174
   CoA + 3-Oxoadipyl-CoA → Acetyl-CoA + Succinyl-CoA  (cytosol)
2. 4 carboxymuconolactone decarboxylase, EC 4.1.1.44
   4-Carboxymuconolactone + H+ → 5-Oxo-4,5-dihydrofuran-2-acetate + CO2  (cytosol)
   Genes: k141_31_135

Pentose and glucuronate interconversions
1. Alpha-N-arabinofuranosidase
   Alpha-L-Arabinan (3 subunits) + 2 H2O → 3 L-Arabinose  (extracellular space)
   Genes: k141_10_13
2. Arabinose reductase, EC 1.1.1.2, 1.1.1.21
   L-Arabinose + H+ + NADPH → L Arabinitol + NADP+  (cytosol)
   Genes: k141_65_57

Alternate Carbon, Butanediol Metabolism
1. Acetoin dehydrogenase
   R Acetoin + CoA + NAD+ → Acetaldehyde + Acetyl-CoA + H+ + NADH  (cytosol)
   Genes: k141_11_32 and k141_44_97

aminophosphonate metabolism
1. 2 aminoethylphosphonate pyruvate transaminase, EC 2.6.1.37
   2-Aminoethylphosphonate + Pyruvate → Phosphonoacetaldehyde + L-Alanine + H+  (cytosol)
   Genes: k141_14_24
2. Phosphonoacetaldehyde hydrolase, EC 3.11.1.1
   Phosphonoacetaldehyde + H2O → Acetaldehyde + Phosphate  (cytosol)
   Genes: k141_14_23 or k141_14_24 or k141_72_279

Phosphonate and phosphinate metabolism
1. 2 aminoethylphosphonate pyruvate transaminase
   2-Aminoethylphosphonate + Pyruvate ⇌ L-Alanine + Phosphonoacetaldehyde + H+  (cytosol)
   Genes: k141_14_24
2. Phosphonoacetaldehyde hydrolase
   H2O + Phosphonoacetaldehyde → Acetaldehyde + Phosphate  (cytosol)
   Genes: k141_14_23

Coenzymes and prosthetic groups
1. 4 amino 5 hydroxymethyl 2 methylpyrimidine synthetase
   5-amino-1-(5-phospho-D-ribosyl)imidazole + H2O → 4-Amino-5-hydroxymethyl-2-methylpyrimidine + Glycolaldehyde + 0.5 O2 + Phosphate  (cytosol)
   Genes: k141_53_261
2. Biotin synthase, EC 2.8.1.6
   Dethiobiotin + 2 Sulfur → Biotin + Hydrogen sulfide  (cytosol)
   Genes: k141_31_68

Amino acid metabolism: Cysteine and Methionine metabolism
1. O-aceytlhomoserine thiol lyase
   O Acetyl L homoserine + Hydrogen sulfide → Acetate + L-Homocysteine + H+  (cytosol)
   Genes: k141_72_15

Purine metabolism (De novo)
1. Phosphoribosylaminoimidazole carboxylase  ATP dependent
   5-amino-1-(5-phospho-D-ribosyl)imidazole + ATP + CO2 + H2O → 5-amino-1-(5-phospho-D-ribosyl)imidazole-4-carboxylate + ADP + 2 H+ + Phosphate  (cytosol)
   Genes: k141_80_79
2. Phosphoribosylamine---glycine ligase, EC 6.3.4.13
   ATP + Glycine + 5-Phospho-beta-D-ribosylamine ⇌ ADP + N1-(5-Phospho-D-ribosyl)glycinamide + H+ + Phosphate  (cytosol)
   Genes: k141_44_19

IMP Biosynthesis
1. Phosphoribosylaminoimidazole carboxylase, EC 4.1.1.21
   5-amino-1-(5-phospho-D-ribosyl)imidazole + CO2 ⇌ 5-amino-1-(5-phospho-D-ribosyl)imidazole-4-carboxylate + H+  (cytosol)
   Genes: k141_80_79 or (k141_53_319 and k141_80_79)

Glycerolipid metabolism
1. Alcohol dehydrogenase  glycerol  NADP, EC 1.1.1.2, 1.1.1.21, 1.1.1.372, 1.1.1.72
   D-Glyceraldehyde + H+ + NADPH ⇌ Glycerol + NADP+  (cytosol)
   Genes: k141_30_281 or k141_57_163 or k141_65_57

beta-Alanine metabolism
1. Nalpha-(beta-alanyl)-L-histidine hydrolase IR
   L-Carnosine + H2O → Beta-Alanine + L-Histidine  (cytosol)
   Genes: k141_91_117
2. B alanine pyruvate aminotransferase, EC 2.6.1.18
   Beta-Alanine + Pyruvate ⇌ L-Alanine + Malonate semialdehyde  (cytosol)
   Genes: k141_31_68

Urea cycle/amino group metabolism
1. Arginase, EC 3.5.3.1
   L-Arginine + H2O → Ornithine + Urea  (cytosol)
   Genes: k141_62_56

Alanine, aspartate and glutamate metabolism
1. Aspartate 4-decarboxylase, EC 4.1.1.12
   L-Aspartate + H+ → L-Alanine + CO2  (cytosol)
   Genes: k141_53_343

Cell Envelope Biosynthesis, Cellulose Metabolism
1. Beta glucosidase  periplasmic
   Cellobiose + H2O → 2 D-Glucose  (periplasm)
   Genes: k141_30_68

Alternate Carbon and Nitrogen source, Nucleotide Metabolism
1. Beta ureidopropionase
   3-Ureidoisobutyrate + H2O + 2 H+ → L-3-Amino-isobutanoate + CO2 + Ammonium  (cytosol)

ROS Detoxification
1. Catalase, EC 1.11.1.21, 1.11.1.6
   2 Hydrogen peroxide → 2 H2O + O2  (cytosol)
   Genes: k141_14_56
2. Superoxide dismutase, EC 1.15.1.1
   2 H+ + 2 Superoxide anion → Hydrogen peroxide + O2  (cytosol)
   Genes: k141_53_266

Other function
1. Choline dehydrogenase  FAD dependent, EC 1.1.99.1
   Choline + FAD → Betaine aldehyde + FADH2  (cytosol)
   Genes: k141_30_281

Alternate Carbon and Nitrogen source, D Amino acids Metabolism
1. D Amino acid dehydrogenase  D met
   FAD + H2O + D-Methionine → 2-keto-4-methylthiobutyrate + FADH2 + Ammonium  (cytosol)

Pyrimidine Biosynthesis
1. Dihydoorotic acid dehydrogenase, EC 1.3.1.14
   NADH + Orotate + H+ → (S)-Dihydroorotate + NAD+  (cytosol)
   Genes: k141_57_7

Alternate Carbon, Ascorbate and Aldarate Metabolism
1. 2 5 diketo D gluconate reductase
   2,5-diketo-D-gluconate + H+ + NADPH → 2-Dehydro-D-gluconate + NADP+  (cytosol)
   Genes: k141_65_57
2. Ketoglutarate semialdehyde dehydrogenase
   2 5 Dioxopentanoate + H2O + NADP+ ⇌ 2-Oxoglutarate + 2 H+ + NADPH  (cytosol)

Methionine Salvage
1. Enolase-phosphatase E1, EC 3.1.3.77
   2,3-diketo-5-methylthio-1-phosphopentane + H2O → 1,2-Dihydroxy-5-(methylthio)pent-1-en-3-one + Phosphate  (cytosol)

Energy Metabolism
1. Menaquinone:FAD oxidoreductase
   FADH2 + Menaquinone 8 → FAD + Menaquinol 8  (cytosol)
   Genes: k141_42_25 or (k141_42_25 and k141_42_26)

Methane metabolism
1. Formate dehydrogenase, EC 1.2.1.2
   Formate + NAD+ → CO2 + NADH  (cytosol)
   Genes: k141_65_35 or k141_78_280

Phosphate and sulfur
1. FMN dependent monooxygenase  taurine
   Flavin mononucleotide reduced C17H21N4O9P + O2 + Taurine → Aminoacetaldehyde C2H5NO + FMN C17H19N4O9P + H2O + H+ + Sulfite  (cytosol)

Photosynthesis
1. Ferredoxin---NADP+ reductase, EC 1.18.1.2
   2 Reduced ferredoxin + H+ + NADP+ ⇌ 2 Oxidized ferredoxin + NADPH  (cytosol)
   Genes: k141_53_71
2. Mehler reaction, EC 1.6.3.2
   H+ + NADPH + 0.5 O2 → H2O + NADP+  (cytosol)
   Genes: k141_55_15

Cholesterol metabolism
1. Farnesyltranstransferase, EC 2.5.1.29
   Farnesyl diphosphate + Isopentenyl diphosphate → Geranylgeranyl diphosphate + Diphosphate  (cytosol)
   Genes: k141_14_124 or k141_30_233 or k141_44_10

Vitamin B12 and protoheme metabolism
1. GDOCBIK
   Adenosyl cobinamide + GTP ⇌ Adenosyl cobinamide phosphate + GDP + H+  (cytosol)
   Genes: k141_14_171

Glucan Metabolism
1. Glucan hydrolysis by beta-1,4- and beta-1,3 glucosidase
   Beta-1,3/1,4-glucan (Barley, n=4, Glc beta1->3,4 Glc) + 3 H2O → 4 D-Glucose  (cytosol)
   Genes: k141_30_84 or k141_79_56
2. Glucan hydrolysis by beta-1,4- and beta-1,3 glucosidase
   Beta-1,3/1,4-glucan (Barley, n=6, Glc beta1->3,4 Glc) + 5 H2O → 6 D-Glucose  (cytosol)
   Genes: k141_30_84 or k141_79_56

Putative Transporters
1. 4-aminobutyrate/glutamate antiport
   4-Aminobutanoate [cytosol] + L-Glutamate [extracellular space] ⇌ 4-Aminobutanoate [extracellular space] + L-Glutamate [cytosol]

Photorespiration/Glyoxylate Degredation
1. Gylcine dehydrogenase (deamidating)
   Glyoxylate + H+ + NADH + Ammonium → Glycine + H2O + NAD+  (cytosol)
   Genes: k141_18_14

Calvin cycle/Pentose phosphate pathway
1. Glyoxalase I; Ni-dependent, EC 4.4.1.5
   (R)-S-Lactoylglutathione ⇌ Reduced glutathione + Methylglyoxal  (cytosol)
   Genes: k141_91_155

Glutathione metabolism
1. Glutathione peroxidase, EC 1.11.1.9
   2 Reduced glutathione + Hydrogen peroxide → Oxidized glutathione + 2 H2O  (extracellular space)
   Genes: k141_55_154
2. Glutathione peridoxase, EC 1.11.1.9
   2 Reduced glutathione + Hydrogen peroxide → Oxidized glutathione + 2 H2O  (cytosol)
   Genes: k141_16_257 or k141_55_154

Hydrogen production
1. Bidirectional [NiFe] Hydrogenase, EC 1.12.1.3, 1.12.1.5
   H+ + NADPH ⇌ Hydrogen + NADP+  (cytosol)
   Genes: k141_65_33 and k141_65_35

Nitrite metabolism
1. Hydroxylamine reductase, EC 1.7.1.10, 1.7.99.1
   2 H+ + Hydroxylamine + NADH ⇌ H2O + NAD+ + Ammonium  (cytosol)
   Genes: k141_53_286
2. NTRARz
   Nitrate + Reduced thioredoxin → H2O + Nitrite + Oxidized thioredoxin  (cytosol)
   Genes: k141_16_257

Teichoic acid biosynthesis
1. Trans-hexaprenyltranstransferase, EC 2.5.1.-
   All trans Hexaprenyl diphosphate + Isopentenyl diphosphate → All-trans-Heptaprenyl diphosphate + Diphosphate  (cytosol)
   Genes: k141_44_10

Tyrosine metabolism
1. 2-hydroxyhepta-2,4-diene-1,7-dioate isomerase
   2-Hydroxyhepta-2-4-dienedioate ⇌ 2-Oxohept-3-ene-1,7-dioate  (cytosol)
   Genes: k141_55_260
2. 2-oxo-hept-3-ene-1,7-dioate hydratase, EC 4.2.1.-
   2-Oxohept-3-ene-1,7-dioate + H2O → 2,4-Dihydroxyhept-2-enedioate  (cytosol)

Sulfite metabolism
1. 3-Mercaptopyruvate:Cyanide Sulfurtransferase
   Mercaptopyruvate + Sulfite → Pyruvate + Thiosulfate  (cytosol)

Citrate cycle (TCA cycle)
1. Isocitrate dehydrogenase (NAD), EC 1.1.1.286, 1.1.1.41
   Isocitrate + NAD+ ⇌ 2-Oxoglutarate + CO2 + NADH  (cytosol)
   Genes: k141_14_136

Fatty acid elongation
1. B-ketoacyl synthetase (palmitate, n-C16:0), EC 2.3.1.41, 2.3.1.85
   Acetyl-CoA + 20 H+ + 7 Malonyl CoA + 14 NADPH → 7 CO2 + 8 CoA + 6 H2O + Hexadecanoate (n-C16:0) + 14 NADP+  (cytosol)
   Genes: (k141_49_122 and k141_55_308) or (k141_30_295 and k141_49_122 and k141_57_150) or (k141_12_69 and k141_30_295 and k141_49_122 and k141_55_308 and k141_57_150)

Channel-type facilitator
1. Potassium transport out via proton antiport
   H+ [extracellular space] + Potassium [cytosol] → H+ [cytosol] + Potassium [extracellular space]
   Genes: k141_55_89
2. Cation Diffusion Facilitator (Cdf) Tcdb:2.A.4.2.3
   Zinc [extracellular space] → Zinc [cytosol]
   Genes: k141_20_62 or k141_49_54 or k141_79_20

L-alpha-aminoadipic acid (L-AAA) biosynthesis
1. R00457
   2-Oxoglutarate + L-Lysine ⇌ L 2 Aminoadipate 6 semialdehyde + L-Glutamate  (cytosol)

Laminarine Metabolism
1. Laminaribiase
   H2O + Laminaribiose → 2 D-Glucose  (cytosol)
   Genes: k141_30_84 or k141_79_56

Membrane Metabolism
1. MCBTS3
   ATP + (R)-3-Hydroxybutanoate + 2 L-Lysine + 2 NADP+ + 3.5 O2 + Octanoyl-CoA (n-C8:0CoA) + Salicylate + L-Serine → ADP + Carboxymycobactin T (R=8 carbon, final carbon is carboxyl group) + CO2 + CoA + 5 H2O + 2 H+ + 2 NADPH + Phosphate  (cytosol)
   Genes: k141_57_150

Cofactor and Prosthetic Group Biosynthesis, Terpenoid backbone biosynthesis
1. 2-C-methyl-D-erythritol 4-phosphate cytidylyltransferase
   2-C-methyl-D-erythritol 4-phosphate + CTP + H+ → 4-(cytidine 5'-diphospho)-2-C-methyl-D-erythritol + Diphosphate  (cytosol)
   Genes: k141_55_223

Cell Wall/Membrane/Envelope Metabolism
1. Myo-inositol 1-phosphatase
   H2O + 1D-myo-Inositol 1-phosphate → Myo-Inositol + Phosphate  (cytosol)
   Genes: k141_16_301
2. UDP-N-acetylglucosamine 1-carboxyvinyltransferase
   Phosphoenolpyruvate + UDP-N-acetyl-D-glucosamine → Phosphate + UDP-N-acetyl-3-O-(1-carboxyvinyl)-D-glucosamine  (cytosol)
   Genes: k141_14_16

Cofactor biosynthesis: Folate biosynthesis
1. 5, 10 methylenetetrahydrofolate reductase NADPH, EC 1.5.1.20
   2 H+ + 5,10-Methylenetetrahydrofolate + NADPH → 5-Methyltetrahydrofolate + NADP+  (cytosol)
   Genes: k141_27_30 or k141_29_88

Respiratory chain
1. NDH 1
   3 H+ [cytosol] + Menaquinone 6 [cytosol] + NADPH [cytosol] → 2 H+ [extracellular space] + Menaquinol 6 [cytosol] + NADP+ [cytosol]
   Genes: k141_55_83 and k141_55_85 and k141_55_89 and k141_55_90 and k141_55_91 and k141_65_34

Other
1. Ammomnium proton dissociation
   H+ + Ammonia ⇌ Ammonium  (cytosol)
   Genes: none (spontaneous)

Biomass and maintenance functions
1. Nucleoside-triphosphatase (ATP), EC 3.6.1.15, 3.6.1.3, 3.6.1.5, 3.6.1.8, 3.6.3.1, 3.6.3.10, 3.6.3.11, 3.6.3.12, 3.6.3.14, 3.6.3.15, 3.6.3.16, 3.6.3.17, 3.6.3.18, 3.6.3.19, 3.6.3.2, 3.6.3.20, 3.6.3.21, 3.6.3.22, 3.6.3.23, 3.6.3.24, 3.6.3.25, 3.6.3.26, 3.6.3.27, 3.6.3.28, 3.6.3.29, 3.6.3.3, 3.6.3.30, 3.6.3.31, 3.6.3.32, 3.6.3.33, 3.6.3.34, 3.6.3.35, 3.6.3.36, 3.6.3.37, 3.6.3.38, 3.6.3.39, 3.6.3.4, 3.6.3.40, 3.6.3.41, 3.6.3.42, 3.6.3.43, 3.6.3.44, 3.6.3.46, 3.6.3.47, 3.6.3.48, 3.6.3.49, 3.6.3.5, 3.6.3.50, 3.6.3.51, 3.6.3.52, 3.6.3.53, 3.6.3.54, 3.6.3.6, 3.6.3.7, 3.6.3.8, 3.6.3.9, 3.6.4.1, 3.6.4.10, 3.6.4.11, 3.6.4.12, 3.6.4.13, 3.6.4.2, 3.6.4.3, 3.6.4.4, 3.6.4.5, 3.6.4.6, 3.6.4.7, 3.6.4.8, 3.6.4.9
   ATP + H2O → ADP + H+ + Phosphate  (cytosol)
   Genes: k141_69_44 or k141_72_87
2. ATP maintenance requirement, EC 3.6.1.15, 3.6.1.3, 3.6.1.5
   ATP + H2O → ADP + H+ + Phosphate  (cytosol)

Aromatic Acid Breakdown
1. OPET decarboxylase
   5-Carboxy-2-oxohept-3-enedioate + H+ → 2-Hydroxyhepta-2-4-dienedioate + CO2  (cytosol)
   Genes: k141_55_260

Gluconeogenesis
1. Pyruvate dehydrogenase (lipoamide), EC 1.2.4.1
   H+ + Lipoamide + Pyruvate → S-Acetyldihydrolipoamide + CO2  (cytosol)
   Genes: k141_11_31
2. Pyruvate dehydrogenase (dihydrolipoamide) reversible, EC 2.3.1.12, 2.3.1.168
   S-Acetyldihydrolipoamide + CoA ⇌ Acetyl-CoA + Dihydrolipoamide  (cytosol)
   Genes: k141_11_31

Vitamin B6 metabolism
1. Pyridoxamine-pyruvic transaminase
   Pyridoxamine + Pyruvate ⇌ L-Alanine + Pyridoxal  (cytosol)
2. Pyridoxine oxidase, EC 1.1.3.12, 1.4.3.5
   O2 + Pyridoxine → Hydrogen peroxide + Pyridoxal  (cytosol)
   Genes: k141_91_158

Phenylalanine metabolism
1. Phenethylamine oxidase, EC 1.4.3.21, 1.4.3.22, 1.4.3.4, 1.4.3.6
   H2O + O2 + Phenethylamine → Hydrogen peroxide + Ammonium + Phenylacetaldehyde  (cytosol)

Inorganic polyphosphates metabolism
1. Polyphosphate utilization  GDP dependent
   47 GDP + Polyphosphate 50 → 47 GTP + Inorganic triphosphate  (cytosol)
   Genes: k141_53_97
2. Polyphosphate kinase  PolyP synthesis
   47 ATP + Inorganic triphosphate ⇌ 47 ADP + Polyphosphate 50  (cytosol)
   Genes: k141_53_97

CoA Biosynthesis
1. 4'-Phosphopantothenate:L-cysteine ligase, EC 6.3.2.5
   D-4'-Phosphopantothenate + ATP + L-Cysteine → N-((R)-4-Phosphopantothenoyl)-L-cysteine + AMP + H+ + Diphosphate  (cytosol)
   Genes: k141_31_159

Translation
1. Pseudouridylate synthase
   Alpha-D-Ribose 5-phosphate + Uracil → H2O + Pseudouridine 5 phosphate  (cytosol)
   Genes: k141_30_217 or k141_53_253

Pyridoxine Metabolism
1. Pyridoxal oxidase, EC 1.4.3.5
   2 Hydrogen peroxide + Pyridoxamine → 2 H2O + Ammonium + 0.5 O2 + Pyridoxal  (cytosol)
   Genes: k141_91_158

Raffinose Metabolism
1. Raffinose hydrolyzing enzyme, EC 3.2.1.26
   H2O + Raffinose → D-Fructose + Melibiose  (cytosol)
   Genes: k141_42_77

Glycogen and sucrose metabolism
1. Sucrose phosphate synthase, EC 2.4.1.14
   D-Fructose 6-phosphate + UDPglucose → H+ + Sucrose 6-phosphate + UDP  (cytosol)
   Genes: k141_78_298

FUM transport
1. Succinate:fumarate antiporter
   Fumarate [extracellular space] + Succinate [cytosol] ⇌ Fumarate [cytosol] + Succinate [extracellular space]
   Genes: k141_16_379

Thiamin Biosynthesis
1. THZSN
   L-Cysteine + 1-deoxy-D-xylulose + L-Tyrosine → 4-Hydroxy-benzyl alcohol + 4-Methyl-5-(2-hydroxyethyl)-thiazole + CO2 + H2O + 2 H+ + Ammonium + Pyruvate  (cytosol)
   Genes: k141_53_259

Tryptophan metabolism
1. Tryptophan transaminase, EC 2.6.1.27
   2-Oxoglutarate + L-Tryptophan ⇌ L-Glutamate + Indolepyruvate  (cytosol)
   Genes: k141_30_227 or k141_51_6 or k141_55_211 or k141_72_23

Aminosugar metabolism
1. UDP-N-acetyl-D-glucosamine 2-epimerase (Hydrolysis), EC 3.2.1.183, 5.1.3.14, 5.1.3.7
   H2O + UDP-N-acetyl-D-glucosamine ⇌ N-Acetyl-D-mannosamine + H+ + UDP  (cytosol)
   Genes: k141_53_195 or k141_78_130 or k141_78_330
2. UDP-N-acetylglucosamine 4-epimerase, EC 5.1.3.2, 5.1.3.7
   UDP-N-acetyl-D-glucosamine ⇌ UDP-N-acetyl-D-galactosamine  (cytosol)
   Genes: k141_53_213 or k141_53_230 or k141_78_130

Amino sugar and nucleotide sugar metabolism
1. UAGHD
   H+ + NADH + UDP-N-acetyl-3-O-(1-carboxyvinyl)-D-glucosamine → NAD+ + UDP-N-acetylmuramate  (cytosol)
   Genes: k141_53_197